One subsystem of Generated by homology with MetaCyc database (JunGeng/Microbiota-D3), a genome-scale metabolic model of Phocaeicola dorei DSM 17855: 6 reactions and 6 genes.

1. glutamate racemase, EC 5.1.1.3
   L-glutamate <-> D-glutamate  (system)
   Genes: murI

2. UDP-N-acetylmuramoylalanine--D-glutamate ligase;UDP-N-acetylmuramoyl-L-alaninemdashD-glutamate ligase, EC 6.3.2.9
   ATP + UDP-N-acetyl-alpha-D-muramoyl-L-alanine + D-glutamate -> ADP + H+ + phosphate + UDP-N-acetyl-alpha-D-muramoyl-L-alanyl-D-glutamate  (system)
   Genes: murD

3. UDP-N-acetylglucosamine 1-carboxyvinyltransferase;UDP-N-acetylglucosamine enolpyruvyl transferase, EC 2.5.1.7
   phosphoenolpyruvate + UDP-N-acetyl-alpha-D-glucosamine -> phosphate + UDP-N-acetyl-alpha-D-glucosamine-enolpyruvate  (system)
   Genes: murA

4. UDP-N-acetylenolpyruvylglucosamine reductase;UDP-N-acetylenolpyruvoylglucosamine reductase, EC 1.3.1.98
   NADPH + H+ + UDP-N-acetyl-alpha-D-glucosamine-enolpyruvate -> NADP+ + UDP-N-acetyl-alpha-D-muramate  (system)
   Genes: murB

5. UDP-N-acetylmuramatemdashL-alanine ligase;UDP-N-acetylmuramate--L-alanine ligase;UDP-N-acetylmuramoyl--L-alanine ligase, EC 6.3.2.8
   ATP + L-alanine + UDP-N-acetyl-alpha-D-muramate -> ADP + UDP-N-acetyl-alpha-D-muramoyl-L-alanine + H+ + phosphate  (system)
   Genes: murC

6. D-alanyl-D-alanine-adding enzyme;UDP-N-acetylmuramoyl-tripeptide--D-alanyl-D-alanine ligase, EC 6.3.2.10
   ATP + D-alanyl-D-alanine + UDP-N-acetyl-alpha-D-muramoyl-L-alanyl-gamma-D-glutamyl-meso-2,6-diaminopimelate -> ADP + UDP-N-acetyl-alpha-D-muramoyl-L-alanyl-gamma-D-glutamyl-meso-2,6-diaminopimeloyl-D-alanyl-D-alanine + H+ + phosphate  (system)
   Genes: GKD17_RS18725

Genes: murI, murB, murA, GKD17_RS18725, murD, murC

Subsystem: UDP-N-acetylmuramoyl-pentapeptide biosynthesis I (meso-diaminopimelate containing)